Peptoniphilus_3 (cgj-tang/MAMBO_MCMC_run): Histidine metabolism
Organism: an organism or community that the file does not name
5 reactions and 11 genes.
The model file names no subsystems; reactions are grouped by the subsystem or pathway that their identifiers have in BiGG, VMH, KEGG or MetaCyc, so a group may be only a fragment of its pathway.

- H2O + 4-Imidazolone-5-propanoate => N-Formimino-L-glutamate in the cytosol_0. 4-imidazolone-5-propanoate amidohydrolase (EC 3.5.2.7), encoded by (kb|g.2465.peg.45) or (kb|g.2465.peg.936).
- L-Glutamate + 5-Formiminotetrahydrofolate <=> Tetrahydrofolate + N-Formimino-L-glutamate in the cytosol_0. 5-Formiminotetrahydrofolate:L-glutamate N-formiminotransferase (EC 2.1.2.5), encoded by (kb|g.2465.peg.537) or (kb|g.2465.peg.770).
- L-Glutamate + Formamide => H2O + N-Formimino-L-glutamate in the cytosol_0. N-Formimino-L-glutamate formiminohydrolase (EC 3.5.3.8), encoded by kb|g.2465.peg.1144.
- 4-Imidazolone-5-propanoate <=> H2O + Urocanate in the cytosol_0. 4,5-Dihydro-4-oxo-5-imidazolepropanoate hydro-lyase (EC 4.2.1.49), encoded by (kb|g.2465.peg.755) or (kb|g.2465.peg.375).
- L-Histidine => NH3 + Urocanate in the cytosol_0. L-Histidine ammonia-lyase (EC 4.3.1.3), encoded by (kb|g.2465.peg.1301) or (kb|g.2465.peg.9) or (kb|g.2465.peg.1132) or (kb|g.2465.peg.903).